Aliivibrio_salmonicida_A_A25_bc69__testmultiplegenomes_RAST_fbamodel_SEED_model (TheMEMOLab/SalmonMicrobialGenomeAtlas_SMGA): Reactions with no subsystem (part 1 of 3)
Organism: Aliivibrio salmonicida
305 reactions and 259 genes.

1. succinate dehyrdogenase (rxn10126_c0)
   FADH2 + Ubiquinone-8 -> FAD + H+ + Ubiquinol-8  (cytosol_0)
   Genes: Aliivibrio_salmonicida_A_A25_bc69__testmultiplegenomes.RAST.CDS.830 or Aliivibrio_salmonicida_A_A25_bc69__testmultiplegenomes.RAST.CDS.831

2. Biotin sulfoxide reductase (rxn08178_c0)
   NADH + H+ + d-biotin d-sulfoxide -> H2O + NAD + BIOT  (cytosol_0)
   Genes: Aliivibrio_salmonicida_A_A25_bc69__testmultiplegenomes.RAST.CDS.3523 or Aliivibrio_salmonicida_A_A25_bc69__testmultiplegenomes.RAST.CDS.3523 or Aliivibrio_salmonicida_A_A25_bc69__testmultiplegenomes.RAST.CDS.3523

3. GramNegativeBiomass auto biomass (bio1)
   0.00280616 Mn2+ + 0.200831 L-Asparagine + 0.0250106 Peptidoglycan polymer (n subunits) + 40.1102 ATP + 0.00280616 Zn2+ + 0.00280616 2-Demethylmenaquinone 8 + 0.246697 L-Arginine + 0.0194833 dATP + 0.00280616 Cl- + 0.0908319 UTP + 0.00280616 Pyridoxal phosphate + 0.0311453 phosphatidylethanolamine dioctadecanoyl + 0.0841036 CTP + 0.211073 L-Threonine + 0.00280616 K+ + 0.00280616 S-Adenosyl-L-methionine + 0.0250106 Bactoprenyl diphosphate + 0.00280616 Heme + 0.00280616 Spermidine + 0.0761465 L-Cysteine + 0.200831 L-Aspartate + 0.0250106 core oligosaccharide lipid A + 0.00280616 CoA + 0.179456 L-Serine + 0.352233 L-Valine + 0.00280616 Ca2+ + 0.00280616 TPP + 0.0472019 L-Tryptophan + 0.00280616 fe3 + 0.00280616 Menaquinone 8 + 0.00280616 NADP + 0.154519 L-Phenylalanine + 0.0792636 L-Histidine + 0.127801 L-Methionine + 0.219088 L-Glutamine + 0.0311453 Stearoylcardiolipin (B. subtilis) + 0.375389 L-Leucine + 0.241799 L-Isoleucine + 0.00280616 Siroheme + 0.00280616 Fe2+ + RNA transcription + 0.00280616 5-Methyltetrahydrofolate + 0.00280616 BIOT + 0.00280616 Cu2+ + 0.00280616 GSH + 0.00280616 FAD + 0.00280616 UDP-N-acetylglucosamine + 0.0311453 Phosphatidylglycerol dioctadecanoyl + 0.00280616 10-Formyltetrahydrofolate + 0.427934 L-Alanine + 0.00280616 Co2+ + 0.184355 L-Proline + 0.00280616 FMN + 0.135407 GTP + 0.00280616 ACP + Protein biosynthesis + 35.5403 H2O + 0.285438 L-Lysine + 0.00280616 Tetrahydrofolate + 0.00280616 Ubiquinone-8 + 0.0125616 dCTP + 0.00280616 Putrescine + 0.0194833 TTP + 0.0125616 dGTP + 0.00280616 Calomide + 0.00280616 Sulfate + 0.00280616 Mg + 0.219088 L-Glutamate + 0.120677 L-Tyrosine + DNA replication + 0.00280616 NAD + 0.00280616 Riboflavin + 0.50987 Glycine -> 0.00280616 Dimethylbenzimidazole + 0.00280616 apo-ACP + 0.00280616 Cobinamide + 0.484608 PPi + 40 H+ + 40 ADP + 0.0250106 Peptidoglycan polymer (n-1 subunits) + 39.9972 Phosphate + Biomass  (cytosol_0)

4. Peptidoglycan subunit synthesis (rxn10199_c0)
   Undecaprenyl-diphospho-N-acetylmuramoyl--N-acetylglucosamine-L-ala-D-glu-meso-2-6-diaminopimeloyl-D-ala-D-ala + Peptidoglycan polymer (n-1 subunits) <-> Bactoprenyl diphosphate + Peptidoglycan polymer (n subunits)  (cytosol_0)
   Genes: Aliivibrio_salmonicida_A_A25_bc69__testmultiplegenomes.RAST.CDS.2580 or Aliivibrio_salmonicida_A_A25_bc69__testmultiplegenomes.RAST.CDS.2448

5. O16 antigen polymerase (periplasm) (rxn09023_c0)
   (O16 antigen)x2 undecaprenyl diphosphate + O16 antigen undecaprenyl diphosphate <-> Bactoprenyl diphosphate + (O16 antigen)x3 undecaprenyl diphosphate  (cytosol_0)
   Genes: Aliivibrio_salmonicida_A_A25_bc69__testmultiplegenomes.RAST.CDS.142

6. 3-Hydroxy-2-methylpropanoate:NAD+ oxidoreductase (rxn01480_c0), EC 1.1.1.31
   NAD + 3-Hydroxyisobutyrate <-> NADH + H+ + 3-Oxo-2-methylpropanoate  (cytosol_0)
   Genes: Aliivibrio_salmonicida_A_A25_bc69__testmultiplegenomes.RAST.CDS.2102 or Aliivibrio_salmonicida_A_A25_bc69__testmultiplegenomes.RAST.CDS.16

7. Dihydrolipoamide:NAD+ oxidoreductase (rxn01241_c0), EC 1.8.1.4
   NAD + Dihydrolipoamide <-> NADH + H+ + Lipoamide  (cytosol_0)
   Genes: Aliivibrio_salmonicida_A_A25_bc69__testmultiplegenomes.RAST.CDS.2583 or Aliivibrio_salmonicida_A_A25_bc69__testmultiplegenomes.RAST.CDS.2464

8. protein dithiol NADP plus oxidoreductase (rxn06526_c0), EC 1.8.1.8
   NADP + Protein dithiol <-> NADPH + H+ + Protein disulfide  (cytosol_0)
   Genes: Aliivibrio_salmonicida_A_A25_bc69__testmultiplegenomes.RAST.CDS.2638

9. Ferredoxin:NADP+ oxidoreductase (rxn05937_c0), EC 1.18.1.2
   NADP + H+ + Reducedferredoxin -> NADPH + Oxidizedferredoxin  (cytosol_0)
   Genes: Aliivibrio_salmonicida_A_A25_bc69__testmultiplegenomes.RAST.CDS.2057

10. hydrogen ferredoxin oxidoreductase (rxn05759_c0), EC 1.12.7.2, 1.12.99.-
   2 H+ + 2 Reducedferredoxin <-> 2 Oxidizedferredoxin + H2  (cytosol_0)
   Genes: Aliivibrio_salmonicida_A_A25_bc69__testmultiplegenomes.RAST.CDS.2808 or Aliivibrio_salmonicida_A_A25_bc69__testmultiplegenomes.RAST.CDS.320 or Aliivibrio_salmonicida_A_A25_bc69__testmultiplegenomes.RAST.CDS.470 or Aliivibrio_salmonicida_A_A25_bc69__testmultiplegenomes.RAST.CDS.469

11. FACOAL160(ISO) (rxn05250_c0), EC 6.2.1.3
   ATP + CoA + fa6 -> PPi + AMP + fa6coa  (cytosol_0)
   Genes: Aliivibrio_salmonicida_A_A25_bc69__testmultiplegenomes.RAST.CDS.2539 or Aliivibrio_salmonicida_A_A25_bc69__testmultiplegenomes.RAST.CDS.519 or Aliivibrio_salmonicida_A_A25_bc69__testmultiplegenomes.RAST.CDS.869 or Aliivibrio_salmonicida_A_A25_bc69__testmultiplegenomes.RAST.CDS.2547

12. isohexadecanoyl-glycerol-3-phosphate O-acyltransferase (rxn10210_c0), EC 2.3.1.15
   Glycerol-3-phosphate + fa6coa -> CoA + 1-isohexadecanoyl-sn-glycerol 3-phosphate  (cytosol_0)
   Genes: Aliivibrio_salmonicida_A_A25_bc69__testmultiplegenomes.RAST.CDS.2717

13. Acyl carrier protein acetyltransferase (rxn05457_c0)
   CoA + Myristoyl-ACP <-> Myristoyl-CoA + ACP  (cytosol_0)
   Genes: Aliivibrio_salmonicida_A_A25_bc69__testmultiplegenomes.RAST.CDS.2016

14. myristoyl CoA hydrolase (rxn08441_c0), EC 3.1.2.2
   H2O + Myristoyl-CoA -> CoA + H+ + Myristic acid  (cytosol_0)
   Genes: Aliivibrio_salmonicida_A_A25_bc69__testmultiplegenomes.RAST.CDS.1012

15. Lysophospholipase L2 (2-acylglycerophosphoethanolamine, n-C14:0) (rxn08839_c0), EC 3.1.1.5
   H2O + 2-Acyl-sn-glycero-3-phosphoethanolamine tetradecanoyl <-> H+ + Glycerophosphoethanolamine + Myristic acid  (cytosol_0)
   Genes: (Aliivibrio_salmonicida_A_A25_bc69__testmultiplegenomes.RAST.CDS.3757 or Aliivibrio_salmonicida_A_A25_bc69__testmultiplegenomes.RAST.CDS.3784) or (Aliivibrio_salmonicida_A_A25_bc69__testmultiplegenomes.RAST.CDS.1714 or Aliivibrio_salmonicida_A_A25_bc69__testmultiplegenomes.RAST.CDS.2755)

16. Lysophospholipase L1 (2-acylglycerophosphoethanolamine, n-C16:1) (periplasm) (rxn08807_c0), EC 3.1.1.5
   H2O + 1-Acyl-sn-glycero-3-phosphoethanolamine hexadec-9-enoyl <-> H+ + Glycerophosphoethanolamine + hexadecenoate  (cytosol_0)
   Genes: (Aliivibrio_salmonicida_A_A25_bc69__testmultiplegenomes.RAST.CDS.3757 or Aliivibrio_salmonicida_A_A25_bc69__testmultiplegenomes.RAST.CDS.3784) or (Aliivibrio_salmonicida_A_A25_bc69__testmultiplegenomes.RAST.CDS.2755 or Aliivibrio_salmonicida_A_A25_bc69__testmultiplegenomes.RAST.CDS.1714)

17. Lysophospholipase L2 (2-acylglycerophosphoethanolamine, n-C12:0) (rxn08838_c0), EC 3.1.1.5
   H2O + 2-Acyl-sn-glycero-3-phosphoethanolamine dodecanoyl <-> H+ + Glycerophosphoethanolamine + ddca  (cytosol_0)
   Genes: (Aliivibrio_salmonicida_A_A25_bc69__testmultiplegenomes.RAST.CDS.3757 or Aliivibrio_salmonicida_A_A25_bc69__testmultiplegenomes.RAST.CDS.3784) or (Aliivibrio_salmonicida_A_A25_bc69__testmultiplegenomes.RAST.CDS.1714 or Aliivibrio_salmonicida_A_A25_bc69__testmultiplegenomes.RAST.CDS.2755)

18. Lysophospholipase L2 (2-acylglycerophosphoethanolamine, n-C16:0) (rxn08841_c0), EC 3.1.1.5
   H2O + 2-Acyl-sn-glycero-3-phosphoethanolamine (n-C16:0) <-> H+ + Palmitate + Glycerophosphoethanolamine  (cytosol_0)
   Genes: (Aliivibrio_salmonicida_A_A25_bc69__testmultiplegenomes.RAST.CDS.3784 or Aliivibrio_salmonicida_A_A25_bc69__testmultiplegenomes.RAST.CDS.3757) or (Aliivibrio_salmonicida_A_A25_bc69__testmultiplegenomes.RAST.CDS.2755 or Aliivibrio_salmonicida_A_A25_bc69__testmultiplegenomes.RAST.CDS.1714)

19. Lysophospholipase L1 (2-acylglycerophosphotidate, n-C16:0) (periplasm) (rxn08799_c0), EC 3.1.1.5
   H2O + 1-hexadecanoyl-sn-glycerol 3-phosphate <-> 2 H+ + Glycerol-3-phosphate + Palmitate  (cytosol_0)
   Genes: (Aliivibrio_salmonicida_A_A25_bc69__testmultiplegenomes.RAST.CDS.3784 or Aliivibrio_salmonicida_A_A25_bc69__testmultiplegenomes.RAST.CDS.3757) or (Aliivibrio_salmonicida_A_A25_bc69__testmultiplegenomes.RAST.CDS.2755 or Aliivibrio_salmonicida_A_A25_bc69__testmultiplegenomes.RAST.CDS.1714)

20. glycerol-3-phosphate dehydrogenase (menaquinone-8) (rxn08557_c0), EC 1.1.99.5
   Glycerol-3-phosphate + Menaquinone 8 -> Glycerone-phosphate + Menaquinol 8  (cytosol_0)
   Genes: (Aliivibrio_salmonicida_A_A25_bc69__testmultiplegenomes.RAST.CDS.3414 or Aliivibrio_salmonicida_A_A25_bc69__testmultiplegenomes.RAST.CDS.3413) or (Aliivibrio_salmonicida_A_A25_bc69__testmultiplegenomes.RAST.CDS.3407 and Aliivibrio_salmonicida_A_A25_bc69__testmultiplegenomes.RAST.CDS.3406)

21. Glycerone phosphate phosphohydrolase (alkaline optimum) (rxn00743_c0), EC 3.1.3.1, 3.1.3.2
   H2O + Glycerone-phosphate -> Phosphate + Glycerone  (cytosol_0)
   Genes: Aliivibrio_salmonicida_A_A25_bc69__testmultiplegenomes.RAST.CDS.1264 or Aliivibrio_salmonicida_A_A25_bc69__testmultiplegenomes.RAST.CDS.1694

22. fumarate reductase (rxn08527_c0), EC 1.3.99.1
   Fumarate + Menaquinol 8 <-> Succinate + Menaquinone 8  (cytosol_0)
   Genes: Aliivibrio_salmonicida_A_A25_bc69__testmultiplegenomes.RAST.CDS.2619 and Aliivibrio_salmonicida_A_A25_bc69__testmultiplegenomes.RAST.CDS.830 and Aliivibrio_salmonicida_A_A25_bc69__testmultiplegenomes.RAST.CDS.831 and Aliivibrio_salmonicida_A_A25_bc69__testmultiplegenomes.RAST.CDS.2620

23. fumarate reductase (rxn08528_c0), EC 1.3.99.1
   Fumarate + 2-Demethylmenaquinol 8 <-> Succinate + 2-Demethylmenaquinone 8  (cytosol_0)
   Genes: Aliivibrio_salmonicida_A_A25_bc69__testmultiplegenomes.RAST.CDS.2619 and Aliivibrio_salmonicida_A_A25_bc69__testmultiplegenomes.RAST.CDS.830 and Aliivibrio_salmonicida_A_A25_bc69__testmultiplegenomes.RAST.CDS.831 and Aliivibrio_salmonicida_A_A25_bc69__testmultiplegenomes.RAST.CDS.2620

24. protoporphyrinogen oxidase (anaerobic) (rxn09180_c0), EC 1.3.3.4
   3 Fumarate + ProtoporphyrinogenIX <-> 3 Succinate + Protoporphyrin  (cytosol_0)
   Genes: Aliivibrio_salmonicida_A_A25_bc69__testmultiplegenomes.RAST.CDS.19

25. O-Succinyl-L-homoserine succinate-lyase (adding cysteine) (rxn01816_c0), EC 2.5.1.48
   Succinate + H+ + Cystathionine <-> L-Cysteine + O-Succinyl-L-homoserine  (cytosol_0)
   Genes: Aliivibrio_salmonicida_A_A25_bc69__testmultiplegenomes.RAST.CDS.2551

26. Gly-Cys aminopeptidase (rxn12844_c0), EC 3.4.11.2
   H2O + Gly-Cys <-> Glycine + L-Cysteine  (cytosol_0)
   Genes: Aliivibrio_salmonicida_A_A25_bc69__testmultiplegenomes.RAST.CDS.2263 or Aliivibrio_salmonicida_A_A25_bc69__testmultiplegenomes.RAST.CDS.4075 or Aliivibrio_salmonicida_A_A25_bc69__testmultiplegenomes.RAST.CDS.1465 or Aliivibrio_salmonicida_A_A25_bc69__testmultiplegenomes.RAST.CDS.399 or Aliivibrio_salmonicida_A_A25_bc69__testmultiplegenomes.RAST.CDS.615

27. aminopeptidase (rxn12637_c0), EC 3.4.13.18
   H2O + gly-asp-L <-> Glycine + L-Aspartate  (cytosol_0)
   Genes: Aliivibrio_salmonicida_A_A25_bc69__testmultiplegenomes.RAST.CDS.2263 or Aliivibrio_salmonicida_A_A25_bc69__testmultiplegenomes.RAST.CDS.4075 or Aliivibrio_salmonicida_A_A25_bc69__testmultiplegenomes.RAST.CDS.1465 or Aliivibrio_salmonicida_A_A25_bc69__testmultiplegenomes.RAST.CDS.399 or Aliivibrio_salmonicida_A_A25_bc69__testmultiplegenomes.RAST.CDS.615

28. Gly-Phe aminopeptidase (rxn12846_c0), EC 3.4.11.2
   H2O + Gly-Phe <-> Glycine + L-Phenylalanine  (cytosol_0)
   Genes: Aliivibrio_salmonicida_A_A25_bc69__testmultiplegenomes.RAST.CDS.2263 or Aliivibrio_salmonicida_A_A25_bc69__testmultiplegenomes.RAST.CDS.4075 or Aliivibrio_salmonicida_A_A25_bc69__testmultiplegenomes.RAST.CDS.1465 or Aliivibrio_salmonicida_A_A25_bc69__testmultiplegenomes.RAST.CDS.399 or Aliivibrio_salmonicida_A_A25_bc69__testmultiplegenomes.RAST.CDS.615

29. aminopeptidase (rxn12641_c0), EC 3.4.13.18
   H2O + L-alanylglycine <-> Glycine + L-Alanine  (cytosol_0)
   Genes: Aliivibrio_salmonicida_A_A25_bc69__testmultiplegenomes.RAST.CDS.2263 or Aliivibrio_salmonicida_A_A25_bc69__testmultiplegenomes.RAST.CDS.4075 or Aliivibrio_salmonicida_A_A25_bc69__testmultiplegenomes.RAST.CDS.1465 or Aliivibrio_salmonicida_A_A25_bc69__testmultiplegenomes.RAST.CDS.399 or Aliivibrio_salmonicida_A_A25_bc69__testmultiplegenomes.RAST.CDS.615

30. Gly-Try aminopeptidase (rxn12847_c0), EC 3.4.11.2
   H2O + Gly-Tyr <-> Glycine + L-Tyrosine  (cytosol_0)
   Genes: Aliivibrio_salmonicida_A_A25_bc69__testmultiplegenomes.RAST.CDS.2263 or Aliivibrio_salmonicida_A_A25_bc69__testmultiplegenomes.RAST.CDS.4075 or Aliivibrio_salmonicida_A_A25_bc69__testmultiplegenomes.RAST.CDS.1465 or Aliivibrio_salmonicida_A_A25_bc69__testmultiplegenomes.RAST.CDS.399 or Aliivibrio_salmonicida_A_A25_bc69__testmultiplegenomes.RAST.CDS.615

31. aminopeptidase (rxn12646_c0), EC 3.4.13.18
   H2O + Gly-Gln <-> Glycine + L-Glutamine  (cytosol_0)
   Genes: Aliivibrio_salmonicida_A_A25_bc69__testmultiplegenomes.RAST.CDS.2263 or Aliivibrio_salmonicida_A_A25_bc69__testmultiplegenomes.RAST.CDS.4075 or Aliivibrio_salmonicida_A_A25_bc69__testmultiplegenomes.RAST.CDS.1465 or Aliivibrio_salmonicida_A_A25_bc69__testmultiplegenomes.RAST.CDS.399 or Aliivibrio_salmonicida_A_A25_bc69__testmultiplegenomes.RAST.CDS.615

32. methionyl aminopeptidase (rxn12634_c0)
   H2O + gly-glu-L <-> L-Glutamate + Glycine  (cytosol_0)
   Genes: Aliivibrio_salmonicida_A_A25_bc69__testmultiplegenomes.RAST.CDS.2263 or Aliivibrio_salmonicida_A_A25_bc69__testmultiplegenomes.RAST.CDS.4075 or Aliivibrio_salmonicida_A_A25_bc69__testmultiplegenomes.RAST.CDS.1465 or Aliivibrio_salmonicida_A_A25_bc69__testmultiplegenomes.RAST.CDS.399 or Aliivibrio_salmonicida_A_A25_bc69__testmultiplegenomes.RAST.CDS.615

33. 10-Formyltetrahydrofolate:L-glutamate ligase (ADP-forming) (rxn01210_c0), EC 6.3.2.12, 6.3.2.17
   ATP + L-Glutamate + 10-Formyltetrahydrofolate -> ADP + Phosphate + H+ + 10-Formyl-THF-L-glutamate  (cytosol_0)
   Genes: Aliivibrio_salmonicida_A_A25_bc69__testmultiplegenomes.RAST.CDS.884 and Aliivibrio_salmonicida_A_A25_bc69__testmultiplegenomes.RAST.CDS.884

34. methionyl aminopeptidase (rxn12640_c0)
   H2O + ala-L-glu-L <-> L-Glutamate + L-Alanine  (cytosol_0)
   Genes: Aliivibrio_salmonicida_A_A25_bc69__testmultiplegenomes.RAST.CDS.2263 or Aliivibrio_salmonicida_A_A25_bc69__testmultiplegenomes.RAST.CDS.4075 or Aliivibrio_salmonicida_A_A25_bc69__testmultiplegenomes.RAST.CDS.1465 or Aliivibrio_salmonicida_A_A25_bc69__testmultiplegenomes.RAST.CDS.399 or Aliivibrio_salmonicida_A_A25_bc69__testmultiplegenomes.RAST.CDS.615

35. gamma glutamyltranspeptidase family protein (rxn02792_c0), EC 2.3.2.2
   L-Glutamate + H+ + L-3-Cyanoalanine -> H2O + CO2 + gamma-Glutamyl-3-aminopropiononitrile  (cytosol_0)
   Genes: Aliivibrio_salmonicida_A_A25_bc69__testmultiplegenomes.RAST.CDS.3679

36. methionyl aminopeptidase (rxn12644_c0)
   H2O + ala-L-Thr-L <-> L-Alanine + L-Threonine  (cytosol_0)
   Genes: Aliivibrio_salmonicida_A_A25_bc69__testmultiplegenomes.RAST.CDS.2263 or Aliivibrio_salmonicida_A_A25_bc69__testmultiplegenomes.RAST.CDS.4075 or Aliivibrio_salmonicida_A_A25_bc69__testmultiplegenomes.RAST.CDS.1465 or Aliivibrio_salmonicida_A_A25_bc69__testmultiplegenomes.RAST.CDS.399 or Aliivibrio_salmonicida_A_A25_bc69__testmultiplegenomes.RAST.CDS.615

37. aminopeptidase (rxn12639_c0), EC 3.4.13.18
   H2O + Ala-Gln <-> L-Alanine + L-Glutamine  (cytosol_0)
   Genes: Aliivibrio_salmonicida_A_A25_bc69__testmultiplegenomes.RAST.CDS.2263 or Aliivibrio_salmonicida_A_A25_bc69__testmultiplegenomes.RAST.CDS.4075 or Aliivibrio_salmonicida_A_A25_bc69__testmultiplegenomes.RAST.CDS.1465 or Aliivibrio_salmonicida_A_A25_bc69__testmultiplegenomes.RAST.CDS.399 or Aliivibrio_salmonicida_A_A25_bc69__testmultiplegenomes.RAST.CDS.615

38. aminopeptidase (rxn12633_c0), EC 3.4.13.18
   H2O + ala-L-asp-L <-> L-Alanine + L-Aspartate  (cytosol_0)
   Genes: Aliivibrio_salmonicida_A_A25_bc69__testmultiplegenomes.RAST.CDS.2263 or Aliivibrio_salmonicida_A_A25_bc69__testmultiplegenomes.RAST.CDS.4075 or Aliivibrio_salmonicida_A_A25_bc69__testmultiplegenomes.RAST.CDS.1465 or Aliivibrio_salmonicida_A_A25_bc69__testmultiplegenomes.RAST.CDS.399 or Aliivibrio_salmonicida_A_A25_bc69__testmultiplegenomes.RAST.CDS.615

39. aminopeptidase (rxn12642_c0), EC 3.4.13.18
   H2O + Ala-His <-> L-Alanine + L-Histidine  (cytosol_0)
   Genes: Aliivibrio_salmonicida_A_A25_bc69__testmultiplegenomes.RAST.CDS.2263 or Aliivibrio_salmonicida_A_A25_bc69__testmultiplegenomes.RAST.CDS.4075 or Aliivibrio_salmonicida_A_A25_bc69__testmultiplegenomes.RAST.CDS.1465 or Aliivibrio_salmonicida_A_A25_bc69__testmultiplegenomes.RAST.CDS.399 or Aliivibrio_salmonicida_A_A25_bc69__testmultiplegenomes.RAST.CDS.615

40. methionyl aminopeptidase (rxn12636_c0)
   H2O + H+ + met-L-ala-L <-> L-Alanine + L-Methionine  (cytosol_0)
   Genes: Aliivibrio_salmonicida_A_A25_bc69__testmultiplegenomes.RAST.CDS.2263 or Aliivibrio_salmonicida_A_A25_bc69__testmultiplegenomes.RAST.CDS.4075 or Aliivibrio_salmonicida_A_A25_bc69__testmultiplegenomes.RAST.CDS.1465 or Aliivibrio_salmonicida_A_A25_bc69__testmultiplegenomes.RAST.CDS.399 or Aliivibrio_salmonicida_A_A25_bc69__testmultiplegenomes.RAST.CDS.615

41. L-methionine-S-oxide reductase (rxn08918_c0), EC 1.8.4.5
   trdrd + L-Methionine Sulfoxide <-> H2O + L-Methionine + trdox  (cytosol_0)
   Genes: Aliivibrio_salmonicida_A_A25_bc69__testmultiplegenomes.RAST.CDS.3523

42. L methionine thioredoxin disulfide S oxidoreductase L methionine R S oxide forming (rxn07439_c0), EC 1.8.4.14
   H2O + L-Methionine + trdox <-> trdrd + L-Methionine (R)-S-oxide  (cytosol_0)
   Genes: Aliivibrio_salmonicida_A_A25_bc69__testmultiplegenomes.RAST.CDS.1469

43. O3 acetyl L serine thiosulfate 2 amino 2 carboxyethyltransferase reducing L cysteine forming (rxn05733_c0), EC 2.5.1.47, 2.5.1.49
   H2S2O3 + O-Acetyl-L-serine + trdrd -> Acetate + H+ + Sulfite + L-Cysteine + trdox  (cytosol_0)
   Genes: Aliivibrio_salmonicida_A_A25_bc69__testmultiplegenomes.RAST.CDS.2193

44. phosphoadenylyl-sulfate reductase (glutaredoxin) (rxn09069_c0), EC 1.8.4.8
   3-phosphoadenylylsulfate + glutaredoxin (reduced) <-> Adenosine 3-5-bisphosphate + H+ + Sulfite + glutaredoxin (oxidized)  (cytosol_0)
   Genes: Aliivibrio_salmonicida_A_A25_bc69__testmultiplegenomes.RAST.CDS.1003 or Aliivibrio_salmonicida_A_A25_bc69__testmultiplegenomes.RAST.CDS.1930

45. Adenosine 3 5 bisphosphate 3 phosphohydrolase (rxn00137_c0), EC 3.1.3.7
   H2O + Adenosine 3-5-bisphosphate -> Phosphate + AMP  (cytosol_0)
   Genes: Aliivibrio_salmonicida_A_A25_bc69__testmultiplegenomes.RAST.CDS.2735

46. ribonucleoside-diphosphate reductase (ADP) (glutaredoxin) (rxn09231_c0)
   ADP + glutaredoxin (reduced) <-> H2O + dADP + glutaredoxin (oxidized)  (cytosol_0)
   Genes: Aliivibrio_salmonicida_A_A25_bc69__testmultiplegenomes.RAST.CDS.1003 or Aliivibrio_salmonicida_A_A25_bc69__testmultiplegenomes.RAST.CDS.1930

47. guanylate kinase (GMP:dATP) (rxn09562_c0)
   H+ + dATP + GMP <-> GDP + dADP  (cytosol_0)
   Genes: Aliivibrio_salmonicida_A_A25_bc69__testmultiplegenomes.RAST.CDS.98

48. ribonucleoside-diphosphate reductase (CDP) (glutaredoxin) (rxn09233_c0)
   CDP + glutaredoxin (reduced) <-> H2O + dCDP + glutaredoxin (oxidized)  (cytosol_0)
   Genes: Aliivibrio_salmonicida_A_A25_bc69__testmultiplegenomes.RAST.CDS.1930 or Aliivibrio_salmonicida_A_A25_bc69__testmultiplegenomes.RAST.CDS.1003

49. ribonucleoside-diphosphate reductase (UDP) (glutaredoxin) (rxn09234_c0)
   UDP + glutaredoxin (reduced) <-> H2O + dUDP + glutaredoxin (oxidized)  (cytosol_0)
   Genes: Aliivibrio_salmonicida_A_A25_bc69__testmultiplegenomes.RAST.CDS.1003 or Aliivibrio_salmonicida_A_A25_bc69__testmultiplegenomes.RAST.CDS.1930

50. peptide-methionine:thioredoxin-disulfide S-oxidoreductase (rxn07438_c0), EC 1.8.4.12
   H2O + trdox + Peptide-L-methionine <-> trdrd + Peptide-L-methionine (R)-S-oxide  (cytosol_0)
   Genes: Aliivibrio_salmonicida_A_A25_bc69__testmultiplegenomes.RAST.CDS.1906 or Aliivibrio_salmonicida_A_A25_bc69__testmultiplegenomes.RAST.CDS.3779

51. AMP sulfite thioredoxin disulfide oxidoreductaseadenosine 5 phosphosulfate forming (rxn05256_c0), EC 1.8.4.10
   APS + trdrd -> AMP + H+ + Sulfite + trdox  (cytosol_0)
   Genes: Aliivibrio_salmonicida_A_A25_bc69__testmultiplegenomes.RAST.CDS.280

52. hydrogen peroxide reductase (thioredoxin) (rxn09296_c0), EC 1.11.1.-
   H2O2 + trdrd -> 2 H2O + trdox  (cytosol_0)
   Genes: Aliivibrio_salmonicida_A_A25_bc69__testmultiplegenomes.RAST.CDS.2220

53. aminopeptidase (rxn12635_c0), EC 3.4.13.18
   H2O + Gly-Met <-> Glycine + L-Methionine  (cytosol_0)
   Genes: Aliivibrio_salmonicida_A_A25_bc69__testmultiplegenomes.RAST.CDS.2263 or Aliivibrio_salmonicida_A_A25_bc69__testmultiplegenomes.RAST.CDS.4075 or Aliivibrio_salmonicida_A_A25_bc69__testmultiplegenomes.RAST.CDS.1465 or Aliivibrio_salmonicida_A_A25_bc69__testmultiplegenomes.RAST.CDS.399 or Aliivibrio_salmonicida_A_A25_bc69__testmultiplegenomes.RAST.CDS.615

54. Gly-Leu aminopeptidase (rxn12845_c0), EC 3.4.11.2
   H2O + Gly-Leu <-> Glycine + L-Leucine  (cytosol_0)
   Genes: Aliivibrio_salmonicida_A_A25_bc69__testmultiplegenomes.RAST.CDS.2263 or Aliivibrio_salmonicida_A_A25_bc69__testmultiplegenomes.RAST.CDS.4075 or Aliivibrio_salmonicida_A_A25_bc69__testmultiplegenomes.RAST.CDS.1465 or Aliivibrio_salmonicida_A_A25_bc69__testmultiplegenomes.RAST.CDS.399 or Aliivibrio_salmonicida_A_A25_bc69__testmultiplegenomes.RAST.CDS.615

55. methionyl aminopeptidase (rxn12645_c0)
   H2O + gly-asn-L <-> Glycine + L-Asparagine  (cytosol_0)
   Genes: Aliivibrio_salmonicida_A_A25_bc69__testmultiplegenomes.RAST.CDS.2263 or Aliivibrio_salmonicida_A_A25_bc69__testmultiplegenomes.RAST.CDS.4075 or Aliivibrio_salmonicida_A_A25_bc69__testmultiplegenomes.RAST.CDS.1465 or Aliivibrio_salmonicida_A_A25_bc69__testmultiplegenomes.RAST.CDS.399 or Aliivibrio_salmonicida_A_A25_bc69__testmultiplegenomes.RAST.CDS.615

56. quinone reductase (rxn08976_c0), EC 1.6.5.2, 1.6.5.3
   NADH + H+ + 2-Demethylmenaquinone 8 -> NAD + 2-Demethylmenaquinol 8  (cytosol_0)
   Genes: Aliivibrio_salmonicida_A_A25_bc69__testmultiplegenomes.RAST.CDS.2329 or Aliivibrio_salmonicida_A_A25_bc69__testmultiplegenomes.RAST.CDS.1622

57. Trimethylamine N-oxide reductase (demethylmenaquinol 8) (rxn09315_c0)
   H+ + (CH3)3NO + 2-Demethylmenaquinol 8 <-> H2O + (CH3)3N + 2-Demethylmenaquinone 8  (cytosol_0)
   Genes: (Aliivibrio_salmonicida_A_A25_bc69__testmultiplegenomes.RAST.CDS.3683 or Aliivibrio_salmonicida_A_A25_bc69__testmultiplegenomes.RAST.CDS.3684) or Aliivibrio_salmonicida_A_A25_bc69__testmultiplegenomes.RAST.CDS.3686 or Aliivibrio_salmonicida_A_A25_bc69__testmultiplegenomes.RAST.CDS.3685

58. Trimethylamine N-oxide reductase (menaquinol 8) (rxn09313_c0)
   H+ + (CH3)3NO + Menaquinol 8 <-> H2O + (CH3)3N + Menaquinone 8  (cytosol_0)
   Genes: Aliivibrio_salmonicida_A_A25_bc69__testmultiplegenomes.RAST.CDS.3929 or Aliivibrio_salmonicida_A_A25_bc69__testmultiplegenomes.RAST.CDS.4174 or Aliivibrio_salmonicida_A_A25_bc69__testmultiplegenomes.RAST.CDS.4173 or Aliivibrio_salmonicida_A_A25_bc69__testmultiplegenomes.RAST.CDS.3928

59. NADH dehydrogenase (menaquinone-8 & 0 protons) (rxn08971_c0), EC 1.6.5.3
   NADH + H+ + Menaquinone 8 -> NAD + Menaquinol 8  (cytosol_0)
   Genes: Aliivibrio_salmonicida_A_A25_bc69__testmultiplegenomes.RAST.CDS.2329 or Aliivibrio_salmonicida_A_A25_bc69__testmultiplegenomes.RAST.CDS.1622

60. Dimethyl sulfoxide reductase (Menaquinol 8) (rxn08354_c0)
   DMSO + Menaquinol 8 <-> H2O + Methyl sulfide + Menaquinone 8  (cytosol_0)
   Genes: (Aliivibrio_salmonicida_A_A25_bc69__testmultiplegenomes.RAST.CDS.3683 or Aliivibrio_salmonicida_A_A25_bc69__testmultiplegenomes.RAST.CDS.3684) or Aliivibrio_salmonicida_A_A25_bc69__testmultiplegenomes.RAST.CDS.3686 or Aliivibrio_salmonicida_A_A25_bc69__testmultiplegenomes.RAST.CDS.3685

61. Dimethyl sulfoxide reductase (Demethylmenaquinol 8) (rxn08356_c0)
   DMSO + 2-Demethylmenaquinol 8 <-> H2O + Methyl sulfide + 2-Demethylmenaquinone 8  (cytosol_0)
   Genes: (Aliivibrio_salmonicida_A_A25_bc69__testmultiplegenomes.RAST.CDS.3683 or Aliivibrio_salmonicida_A_A25_bc69__testmultiplegenomes.RAST.CDS.3684) or Aliivibrio_salmonicida_A_A25_bc69__testmultiplegenomes.RAST.CDS.3686 or Aliivibrio_salmonicida_A_A25_bc69__testmultiplegenomes.RAST.CDS.3685

62. dihydroorotic acid (menaquinone-8) (rxn08336_c0), EC 1.3.3.1
   S-Dihydroorotate + Menaquinone 8 -> Orotate + Menaquinol 8  (cytosol_0)
   Genes: Aliivibrio_salmonicida_A_A25_bc69__testmultiplegenomes.RAST.CDS.1462

63. isopentadecanoyl-CDPdiacylglycerol:sn-glycerol-3-phosphate 3-phosphatidyltransferase (rxn10262_c0), EC 2.7.8.5
   Glycerol-3-phosphate + CDP-1,2-diisopentadecanoylglycerol <-> CMP + Diisopentadecanoylphosphatidylglycerophosphate  (cytosol_0)
   Genes: Aliivibrio_salmonicida_A_A25_bc69__testmultiplegenomes.RAST.CDS.950

64. isopentadecanoyl-Phosphatidylglycerophosphate phosphohydrolase (rxn10268_c0), EC 3.1.3.27
   H2O + Diisopentadecanoylphosphatidylglycerophosphate -> Phosphate + H+ + Diisopentadecanoylphosphatidylglycerol  (cytosol_0)
   Genes: Aliivibrio_salmonicida_A_A25_bc69__testmultiplegenomes.RAST.CDS.717 or Aliivibrio_salmonicida_A_A25_bc69__testmultiplegenomes.RAST.CDS.1057

65. anteisopentadecanoyl-glycerol-3-phosphate O-acyltransferase (rxn10209_c0), EC 2.3.1.15
   Glycerol-3-phosphate + fa4coa -> CoA + 1-anteisopentadecanoyl-sn-glycerol 3-phosphate  (cytosol_0)
   Genes: Aliivibrio_salmonicida_A_A25_bc69__testmultiplegenomes.RAST.CDS.2717

66. isoheptadecanoyl-glycerol-3-phosphate O-acyltransferase (rxn10205_c0), EC 2.3.1.15
   Glycerol-3-phosphate + fa11coa -> CoA + 1-isoheptadecanoyl-sn-glycerol 3-phosphate  (cytosol_0)
   Genes: Aliivibrio_salmonicida_A_A25_bc69__testmultiplegenomes.RAST.CDS.2717

67. Lysophospholipase L2 (2-acylglycerophosphotidate, n-C12:0) (rxn08817_c0), EC 3.1.1.5
   H2O + 2-dodecanoyl-sn-glycerol 3-phosphate <-> 2 H+ + Glycerol-3-phosphate + ddca  (cytosol_0)
   Genes: (Aliivibrio_salmonicida_A_A25_bc69__testmultiplegenomes.RAST.CDS.3784 or Aliivibrio_salmonicida_A_A25_bc69__testmultiplegenomes.RAST.CDS.3757) or (Aliivibrio_salmonicida_A_A25_bc69__testmultiplegenomes.RAST.CDS.1714 or Aliivibrio_salmonicida_A_A25_bc69__testmultiplegenomes.RAST.CDS.2755)

68. Lysophospholipase L1 (2-acylglycerophosphotidate, n-C12:0) (periplasm) (rxn08796_c0), EC 3.1.1.5
   H2O + 1-dodecanoyl-sn-glycerol 3-phosphate <-> H+ + Glycerol-3-phosphate + ddca  (cytosol_0)
   Genes: (Aliivibrio_salmonicida_A_A25_bc69__testmultiplegenomes.RAST.CDS.3784 or Aliivibrio_salmonicida_A_A25_bc69__testmultiplegenomes.RAST.CDS.3757) or (Aliivibrio_salmonicida_A_A25_bc69__testmultiplegenomes.RAST.CDS.1714 or Aliivibrio_salmonicida_A_A25_bc69__testmultiplegenomes.RAST.CDS.2755)

69. Lysophospholipase L2 (2-acylglycerophosphotidate, n-C18:1) (rxn08823_c0), EC 3.1.1.5
   H2O + 2-octadec-11-enoyl-sn-glycerol 3-phosphate <-> 2 H+ + Glycerol-3-phosphate + octadecenoate  (cytosol_0)
   Genes: (Aliivibrio_salmonicida_A_A25_bc69__testmultiplegenomes.RAST.CDS.3784 or Aliivibrio_salmonicida_A_A25_bc69__testmultiplegenomes.RAST.CDS.3757) or (Aliivibrio_salmonicida_A_A25_bc69__testmultiplegenomes.RAST.CDS.2755 or Aliivibrio_salmonicida_A_A25_bc69__testmultiplegenomes.RAST.CDS.1714)

70. Lysophospholipase L1 (2-acylglycerophosphotidate, n-C18:1) (periplasm) (rxn08802_c0), EC 3.1.1.5
   H2O + 1-octadec-11-enoyl-sn-glycerol 3-phosphate <-> 2 H+ + Glycerol-3-phosphate + octadecenoate  (cytosol_0)
   Genes: (Aliivibrio_salmonicida_A_A25_bc69__testmultiplegenomes.RAST.CDS.3784 or Aliivibrio_salmonicida_A_A25_bc69__testmultiplegenomes.RAST.CDS.3757) or (Aliivibrio_salmonicida_A_A25_bc69__testmultiplegenomes.RAST.CDS.1714 or Aliivibrio_salmonicida_A_A25_bc69__testmultiplegenomes.RAST.CDS.2755)

71. anteisopentadecanoyl-CDPdiacylglycerol:sn-glycerol-3-phosphate 3-phosphatidyltransferase (rxn10263_c0), EC 2.7.8.5
   Glycerol-3-phosphate + CDP-1,2-dianteisopentadecanoylglycerol <-> CMP + Dianteisopentadecanoylphosphatidylglycerophosphate  (cytosol_0)
   Genes: Aliivibrio_salmonicida_A_A25_bc69__testmultiplegenomes.RAST.CDS.950

72. anteisopentadecanoyl-Phosphatidylglycerophosphate phosphohydrolase (rxn10269_c0), EC 3.1.3.27
   H2O + Dianteisopentadecanoylphosphatidylglycerophosphate -> Phosphate + H+ + Dianteisopentadecanoylphosphatidylglycerol  (cytosol_0)
   Genes: Aliivibrio_salmonicida_A_A25_bc69__testmultiplegenomes.RAST.CDS.717 or Aliivibrio_salmonicida_A_A25_bc69__testmultiplegenomes.RAST.CDS.1057

73. glycerol-3-phosphate acyltransferase (C18:0) (rxn08551_c0), EC 2.3.1.15
   H+ + Glycerol-3-phosphate + Octadecanoyl-ACP -> ACP + 1-octadecanoyl-sn-glycerol 3-phosphate  (cytosol_0)
   Genes: Aliivibrio_salmonicida_A_A25_bc69__testmultiplegenomes.RAST.CDS.2717

74. stearyl-ACP:[acyl-carrier-protein] transferase (rxn05459_c0), EC 2.3.1.3
   CoA + H+ + Octodecanoyl-ACP <-> strcoa + ACP  (cytosol_0)
   Genes: Aliivibrio_salmonicida_A_A25_bc69__testmultiplegenomes.RAST.CDS.2016

75. acyl-[acyl-carrier-protein] synthetase  (n-C16:1) (rxn08017_c0), EC 6.2.1.20
   ATP + ACP + hexadecenoate -> PPi + AMP + 2 H+ + Hexadecenoyl-ACP  (cytosol_0)
   Genes: Aliivibrio_salmonicida_A_A25_bc69__testmultiplegenomes.RAST.CDS.1986 or Aliivibrio_salmonicida_A_A25_bc69__testmultiplegenomes.RAST.CDS.2014

76. glycerol-3-phosphate acyltransferase (C16:1) (rxn08550_c0), EC 2.3.1.15
   2 H+ + Glycerol-3-phosphate + Hexadecenoyl-ACP -> ACP + 1-hexadec-9-enoyl-sn-glycerol 3-phosphate  (cytosol_0)
   Genes: Aliivibrio_salmonicida_A_A25_bc69__testmultiplegenomes.RAST.CDS.2717

77. laurate acyl carrier protein ligase (rxn08020_c0), EC 6.2.1.20
   ATP + ddca + ACP -> PPi + AMP + H+ + Dodecanoyl-ACP  (cytosol_0)
   Genes: Aliivibrio_salmonicida_A_A25_bc69__testmultiplegenomes.RAST.CDS.1986 or Aliivibrio_salmonicida_A_A25_bc69__testmultiplegenomes.RAST.CDS.2014

78. glycerol-3-phosphate acyltransferase (C12:0) (rxn08546_c0), EC 2.3.1.15
   Glycerol-3-phosphate + Dodecanoyl-ACP -> ACP + 1-dodecanoyl-sn-glycerol 3-phosphate  (cytosol_0)
   Genes: Aliivibrio_salmonicida_A_A25_bc69__testmultiplegenomes.RAST.CDS.2717 or (Aliivibrio_salmonicida_A_A25_bc69__testmultiplegenomes.RAST.CDS.2014 or Aliivibrio_salmonicida_A_A25_bc69__testmultiplegenomes.RAST.CDS.1986)

79. acyl-[acyl-carrier-protein] synthetase  (n-C14:1) (rxn08015_c0), EC 6.2.1.20
   ATP + ACP + tetradecenoate -> PPi + AMP + 2 H+ + Tetradecenoyl-ACP  (cytosol_0)
   Genes: Aliivibrio_salmonicida_A_A25_bc69__testmultiplegenomes.RAST.CDS.2014 or Aliivibrio_salmonicida_A_A25_bc69__testmultiplegenomes.RAST.CDS.1986

80. glycerol-3-phosphate acyltransferase (C14:1) (rxn08548_c0), EC 2.3.1.15
   2 H+ + Glycerol-3-phosphate + Tetradecenoyl-ACP -> ACP + 1-tetradec-7-enoyl-sn-glycerol 3-phosphate  (cytosol_0)
   Genes: Aliivibrio_salmonicida_A_A25_bc69__testmultiplegenomes.RAST.CDS.2717 or (Aliivibrio_salmonicida_A_A25_bc69__testmultiplegenomes.RAST.CDS.1986 or Aliivibrio_salmonicida_A_A25_bc69__testmultiplegenomes.RAST.CDS.2014)

81. Lysophospholipase L1 (2-acylglycerophosphotidate, n-C14:1) (periplasm) (rxn08798_c0), EC 3.1.1.5
   H2O + 1-tetradec-7-enoyl-sn-glycerol 3-phosphate -> 2 H+ + Glycerol-3-phosphate + tetradecenoate  (cytosol_0)
   Genes: (Aliivibrio_salmonicida_A_A25_bc69__testmultiplegenomes.RAST.CDS.3784 or Aliivibrio_salmonicida_A_A25_bc69__testmultiplegenomes.RAST.CDS.3757) or (Aliivibrio_salmonicida_A_A25_bc69__testmultiplegenomes.RAST.CDS.1714 or Aliivibrio_salmonicida_A_A25_bc69__testmultiplegenomes.RAST.CDS.2755)

82. Phosphatidylglycerol synthase (n-C16:0) (rxn09111_c0), EC 2.7.8.5
   Glycerol-3-phosphate + CDP-1,2-dihexadecanoylglycerol <-> CMP + Phosphatidylglycerophosphate dihexadecanoyl  (cytosol_0)
   Genes: Aliivibrio_salmonicida_A_A25_bc69__testmultiplegenomes.RAST.CDS.950

83. phosphatidylglycerol phosphate phosphatase (n-C16:0) (rxn09104_c0), EC 3.1.3.27
   H2O + Phosphatidylglycerophosphate dihexadecanoyl -> Phosphate + H+ + Phosphatidylglycerol dihexadecanoyl  (cytosol_0)
   Genes: Aliivibrio_salmonicida_A_A25_bc69__testmultiplegenomes.RAST.CDS.717 or Aliivibrio_salmonicida_A_A25_bc69__testmultiplegenomes.RAST.CDS.1057

84. apolipoprotein N-acyltransferase (phosphatidylglycerol, periplasm) (rxn08120_c0)
   applipoprotein + Phosphatidylglycerol dihexadecanoyl <-> H+ + Lipoprotein + 2-Acyl-sn-glycero-3-phosphoglycerol hexadecanoyl  (cytosol_0)
   Genes: Aliivibrio_salmonicida_A_A25_bc69__testmultiplegenomes.RAST.CDS.769

85. apolipoprotein N-acyltransferase (phosphatidylethanolamine, periplasm) (rxn08119_c0)
   applipoprotein + phosphatidylethanolamine dihexadecanoyl <-> H+ + Lipoprotein + 2-Acyl-sn-glycero-3-phosphoethanolamine (n-C16:0)  (cytosol_0)
   Genes: Aliivibrio_salmonicida_A_A25_bc69__testmultiplegenomes.RAST.CDS.769

86. Lysophospholipase L2 (2-acylglycerophosphoglycerol, n-C16:0) (rxn08848_c0), EC 3.1.1.5
   H2O + 2-Acyl-sn-glycero-3-phosphoglycerol hexadecanoyl <-> H+ + Palmitate + Glycerophosphoglycerol  (cytosol_0)
   Genes: (Aliivibrio_salmonicida_A_A25_bc69__testmultiplegenomes.RAST.CDS.3784 or Aliivibrio_salmonicida_A_A25_bc69__testmultiplegenomes.RAST.CDS.3757) or (Aliivibrio_salmonicida_A_A25_bc69__testmultiplegenomes.RAST.CDS.2755 or Aliivibrio_salmonicida_A_A25_bc69__testmultiplegenomes.RAST.CDS.1714)

87. Lysophospholipase L2 (2-acylglycerophosphotidate, n-C16:0) (rxn08820_c0), EC 3.1.1.5
   H2O + 2-hexadecanoyl-sn-glycerol 3-phosphate <-> 2 H+ + Glycerol-3-phosphate + Palmitate  (cytosol_0)
   Genes: (Aliivibrio_salmonicida_A_A25_bc69__testmultiplegenomes.RAST.CDS.3757 or Aliivibrio_salmonicida_A_A25_bc69__testmultiplegenomes.RAST.CDS.3784) or (Aliivibrio_salmonicida_A_A25_bc69__testmultiplegenomes.RAST.CDS.1714 or Aliivibrio_salmonicida_A_A25_bc69__testmultiplegenomes.RAST.CDS.2755)

88. Phosphatidylglycerol synthase (n-C18:1) (rxn09114_c0), EC 2.7.8.5
   Glycerol-3-phosphate + CDP-1,2-dioctadec-11-enoylglycerol <-> CMP + Phosphatidylglycerophosphate dioctadec-11-enoyl  (cytosol_0)
   Genes: Aliivibrio_salmonicida_A_A25_bc69__testmultiplegenomes.RAST.CDS.950

89. phosphatidylglycerol phosphate phosphatase (n-C18:1) (rxn09107_c0), EC 3.1.3.27
   H2O + Phosphatidylglycerophosphate dioctadec-11-enoyl -> Phosphate + H+ + Phosphatidylglycerol dioctadec-11-enoyl  (cytosol_0)
   Genes: Aliivibrio_salmonicida_A_A25_bc69__testmultiplegenomes.RAST.CDS.717 or Aliivibrio_salmonicida_A_A25_bc69__testmultiplegenomes.RAST.CDS.1057

90. Lysophospholipase L2 (2-acylglycerophosphotidate, n-C18:0) (rxn08822_c0), EC 3.1.1.5
   H2O + 2-octadecanoyl-sn-glycerol 3-phosphate <-> 2 H+ + Glycerol-3-phosphate + ocdca  (cytosol_0)
   Genes: (Aliivibrio_salmonicida_A_A25_bc69__testmultiplegenomes.RAST.CDS.3757 or Aliivibrio_salmonicida_A_A25_bc69__testmultiplegenomes.RAST.CDS.3784) or (Aliivibrio_salmonicida_A_A25_bc69__testmultiplegenomes.RAST.CDS.2755 or Aliivibrio_salmonicida_A_A25_bc69__testmultiplegenomes.RAST.CDS.1714)

91. isopentadecanoyl-glycerol-3-phosphate O-acyltransferase (rxn10208_c0), EC 2.3.1.15
   Glycerol-3-phosphate + fa3coa -> CoA + 1-isopentadecanoyl-sn-glycerol 3-phosphate  (cytosol_0)
   Genes: Aliivibrio_salmonicida_A_A25_bc69__testmultiplegenomes.RAST.CDS.2717

92. Lysophospholipase L1 (2-acylglycerophosphotidate, n-C18:0) (periplasm) (rxn08801_c0), EC 3.1.1.5
   H2O + 1-octadecanoyl-sn-glycerol 3-phosphate <-> H+ + Glycerol-3-phosphate + ocdca  (cytosol_0)
   Genes: (Aliivibrio_salmonicida_A_A25_bc69__testmultiplegenomes.RAST.CDS.3784 or Aliivibrio_salmonicida_A_A25_bc69__testmultiplegenomes.RAST.CDS.3757) or (Aliivibrio_salmonicida_A_A25_bc69__testmultiplegenomes.RAST.CDS.1714 or Aliivibrio_salmonicida_A_A25_bc69__testmultiplegenomes.RAST.CDS.2755)

93. isohexadecanoyl-CDPdiacylglycerol:sn-glycerol-3-phosphate 3-phosphatidyltransferase (rxn10264_c0), EC 2.7.8.5
   Glycerol-3-phosphate + CDP-1,2-diisohexadecanoylglycerol <-> CMP + Diisohexadecanoylphosphatidylglycerophosphate  (cytosol_0)
   Genes: Aliivibrio_salmonicida_A_A25_bc69__testmultiplegenomes.RAST.CDS.950

94. isohexadecanoyl-Phosphatidylglycerophosphate phosphohydrolase (rxn10270_c0), EC 3.1.3.27
   H2O + Diisohexadecanoylphosphatidylglycerophosphate -> Phosphate + H+ + Diisohexadecanoylphosphatidylglycerol  (cytosol_0)
   Genes: Aliivibrio_salmonicida_A_A25_bc69__testmultiplegenomes.RAST.CDS.717 or Aliivibrio_salmonicida_A_A25_bc69__testmultiplegenomes.RAST.CDS.1057

95. Lysophospholipase L2 (2-acylglycerophosphotidate, n-C16:1) (rxn08821_c0), EC 3.1.1.5
   H2O + 2-hexadec-9-enoyl-sn-glycerol 3-phosphate <-> 2 H+ + Glycerol-3-phosphate + hexadecenoate  (cytosol_0)
   Genes: (Aliivibrio_salmonicida_A_A25_bc69__testmultiplegenomes.RAST.CDS.3757 or Aliivibrio_salmonicida_A_A25_bc69__testmultiplegenomes.RAST.CDS.3784) or (Aliivibrio_salmonicida_A_A25_bc69__testmultiplegenomes.RAST.CDS.1714 or Aliivibrio_salmonicida_A_A25_bc69__testmultiplegenomes.RAST.CDS.2755)

96. Phosphatidylglycerol synthase (n-C18:0) (rxn09113_c0), EC 2.7.8.5
   Glycerol-3-phosphate + CDP-1,2-dioctadecanoylglycerol <-> CMP + Phosphatidylglycerophosphate dioctadecanoyl  (cytosol_0)
   Genes: Aliivibrio_salmonicida_A_A25_bc69__testmultiplegenomes.RAST.CDS.950

97. phosphatidylglycerol phosphate phosphatase (n-C18:0) (rxn09106_c0), EC 3.1.3.27
   H2O + Phosphatidylglycerophosphate dioctadecanoyl -> Phosphate + H+ + Phosphatidylglycerol dioctadecanoyl  (cytosol_0)
   Genes: Aliivibrio_salmonicida_A_A25_bc69__testmultiplegenomes.RAST.CDS.717 or Aliivibrio_salmonicida_A_A25_bc69__testmultiplegenomes.RAST.CDS.1057

98. stearoyl-cardiolipin synthase (rxn10336_c0)
   2 Phosphatidylglycerol dioctadecanoyl -> Glycerol + Stearoylcardiolipin (B. subtilis)  (cytosol_0)
   Genes: unknown gene

99. glycerol-3-phosphate acyltransferase (C14:0) (rxn08547_c0), EC 2.3.1.15
   Glycerol-3-phosphate + Myristoyl-ACP -> ACP + 1-tetradecanoyl-sn-glycerol 3-phosphate  (cytosol_0)
   Genes: Aliivibrio_salmonicida_A_A25_bc69__testmultiplegenomes.RAST.CDS.2717